De Novo Triacylglycerol Biosynthesis TG(8:0/i-16:0/14:0) (SMP0037636, PW038539)

Organism: Homo sapiens
Category: Metabolic

Summary
A triglyceride (TG, triacylglycerol, TAG, or triacylglyceride) is an ester derived from glycerol and three fatty acids. Triglycerides are the main constituents of body fat in humans and other animals, as well as vegetable fat. They are also present in the blood to enable the bidirectional transference of adipose fat and blood glucose from the liver, and are a major component of human skin oils. (Wikipedia) De novo biosynthesis of triglycerides is also known as the phosphatidic acid pathway, and it is mainly associated with the liver and adipose tissue. All membrane-localized enzymes are coloured dark green in the image. First, dihydroxyacetone phosphate (or glycerone phosphate) from glycolysis is used by the cytosolic enzyme glycerol-3-phosphate dehydrogenase [NAD(+)] to synthesize sn-glycerol 3-phosphate. Second, the mitochondrial outer membrane enzyme glycerol-3-phosphate acyltransferase esterifies an acyl-group to the sn-1 position of sn-glycerol 3-phosphate to form 1-acyl-sn-glycerol 3-phosphate (lysophosphatidic acid or LPA). The next three steps are localized to the endoplasmic reticulum membrane. The enzyme 1-acyl-sn-glycerol-3-phosphate acyltransferase converts LPA into phosphatidic acid (1,2-diacyl-sn-glycerol 3-phosphate) by esterifying an acyl-group to the sn-2 position of the glycerol backbone. Next, magnesium-dependent phosphatidate phosphatase catalyzes the conversion of phosphatidic acid into diacylglycerol. Last, the enzyme diacylglycerol O-acyltransferase synthesizes triacylglycerol from diacylglycerol and a fatty acyl-CoA.

Proteins
Glycerol-3-phosphate acyltransferase 1, mitochondrial (GPAM, Q9HCL2); Glycerol-3-phosphate dehydrogenase [NAD(+)], cytoplasmic (GPD1, P21695); 1-acyl-sn-glycerol-3-phosphate acyltransferase alpha (AGPAT1, Q99943); Diacylglycerol O-acyltransferase 1 (DGAT1, O75907); Phosphatidate phosphatase LPIN1 (LPIN1, Q14693)

Metabolites
Coenzyme A; DG(8:0/i-16:0/0:0); Dihydroxyacetone phosphate; Glycerol 3-phosphate; Hydrogen Ion; Isohexadecanoyl-CoA; LPA(8:0/0:0); NAD; NADH; Octanoyl-CoA; PA(8:0/i-16:0); Phosphate; TG(8:0/i-16:0/14:0); Tetradecanoyl-CoA; Water

Reactions and transport
1. NADH + Dihydroxyacetone phosphate + Hydrogen Ion => NAD + Glycerol 3-phosphate; enzyme: Glycerol-3-phosphate dehydrogenase [NAD(+)], cytoplasmic (GPD1)
2. Octanoyl-CoA + Glycerol 3-phosphate => Coenzyme A + LPA(8:0/0:0); enzyme: Glycerol-3-phosphate acyltransferase 1, mitochondrial (GPAM)
3. LPA(8:0/0:0) + Isohexadecanoyl-CoA => Coenzyme A + PA(8:0/i-16:0); enzyme: 1-acyl-sn-glycerol-3-phosphate acyltransferase alpha (AGPAT1)
4. Water + PA(8:0/i-16:0) => DG(8:0/i-16:0/0:0) + Phosphate; enzyme: Phosphatidate phosphatase LPIN1 (LPIN1)
5. DG(8:0/i-16:0/0:0) + Tetradecanoyl-CoA => Coenzyme A + TG(8:0/i-16:0/14:0); enzyme: Diacylglycerol O-acyltransferase 1 (DGAT1)

Linked pathways
Glycolysis via Dihydroxyacetone phosphate

References
PMID 18238778, PMID 21873652, PMID 16214399, PMID 8944226, PMID 24549054, PMID 7772607, PMID 14702039, PMID 17974005